DNA replication - Acinetobacter sp. DUT-2
KEGG pathway acw03030
Organism: Acinetobacter sp. DUT-2 (Prokaryotes > Bacteria > other Gammaproteobacteria > Acinetobacter)
The steps and any description are KEGG's general ones. This genome's genes are matched to them by orthology.
Only part of this genome's gene assignments is listed here.
Class: Genetic Information Processing > Replication and repair

[Genes]
ligA (A0J50_13505): DNA ligase (NAD(+)) LigA [K01972; EC 6.5.1.2]
A0J50_06235: replicative DNA helicase [K02314; EC 5.6.2.3]
A0J50_14215: DNA polymerase I [K02335; EC 2.7.7.7]
A0J50_10120: DNA polymerase III subunit alpha [K02337; EC 2.7.7.7]
A0J50_17810: DNA polymerase III subunit beta [K02338; EC 2.7.7.7]
A0J50_16360: DNA polymerase III subunit chi [K02339; EC 2.7.7.7]
A0J50_14890: DNA polymerase III subunit delta [K02340; EC 2.7.7.7]
A0J50_09595: DNA polymerase III subunit delta' [K02341; EC 2.7.7.7]
A0J50_11845: ribonuclease HII [K03470; EC 3.1.26.4]
A0J50_12175: DNA polymerase III subunit epsilon [K14159; EC 3.1.26.4, 2.7.7.7]
